AGORA2 Sarcina nov ERR1204026: genome-scale metabolic model of Sarcina nov ERR1204026 (version 2.01)
AGORA2 reconstructs the metabolism of human-associated microbes: drafts from KBase/ModelSEED refined with the DEMETER pipeline (Heinken et al. 2023, PMID 36658342).

The model has 1053 reactions, 978 metabolites and 627 genes. Metabolites by compartment: cytosol 862, extracellular space 116.

Subsystems (reactions, genes):
- Glycerophospholipid metabolism: 161, 23
- Exchange/demand reaction: 127, 108
- Transport, extracellular: 123, 101
- Fatty acid synthesis: 87, 8
- Nucleotide interconversion: 54, 25
- Cell wall biosynthesis: 35, 17
- Glycolysis/gluconeogenesis: 25, 23
- Vitamin B12 metabolism: 24, 13
- Pyrimidine synthesis: 23, 18
- Folate metabolism: 22, 13
- Pyruvate metabolism: 20, 20
- Peptide metabolism: 18, 7
- Starch and sucrose metabolism: 17, 11
- NAD metabolism: 16, 14
- Methionine and cysteine metabolism: 14, 17
- Terpenoid backbone biosynthesis: 14, 9
- Pentose phosphate pathway: 14, 14
- Arginine and proline metabolism: 13, 14
- Aminosugar metabolism: 13, 17
- Ubiquinone and other terpenoid-quinone biosynthesis: 13, 0
- Pyrimidine catabolism: 13, 9
- Purine synthesis: 11, 9
- Vitamin B2 metabolism: 10, 12
- Purine catabolism: 9, 11
- Valine, leucine, and isoleucine metabolism: 9, 5
- Thiamine metabolism: 9, 11
- Glycine, serine, alanine, and threonine metabolism: 9, 12
- Fructose and mannose metabolism: 9, 11
- Fatty acid oxidation: 8, 4
- CoA synthesis: 8, 6
- Alanine and aspartate metabolism: 8, 10
- Inositol phosphate metabolism: 7, 6
- Reactions with no subsystem: 7, 8
- Phenylalanine metabolism: 7, 7
- Lysine metabolism: 6, 6
- Galactose metabolism: 6, 14
- Glutamate metabolism: 6, 9
- Heme synthesis: 5, 5
- Vitamin B6 metabolism: 5, 2
- Glyoxylate and dicarboxylate metabolism: 5, 4
- Propanoate metabolism: 4, 7
- Butanoate metabolism: 4, 5
- Nucleotide salvage pathway: 4, 5
- Cholesterol metabolism: 4, 5
- Beta-alanine metabolism: 3, 1
- Glutathione metabolism: 3, 8
- Biotin metabolism: 3, 5
- Pentose and glucuronate interconversions: 3, 3
- Tetrahydrobiopterin metabolism: 3, 2
- Citric acid cycle: 3, 1
- Urea cycle: 3, 2
- Plant polysaccharide degradation: 3, 2
- Tyrosine metabolism: 2, 4
- Others: 2, 2
- Sulfur metabolism: 2, 3
- Nucleotide sugar metabolism: 2, 4
- tRNA Charging: 2, 2
- Histidine metabolism: 2, 3
- Biosynthesis of siderophore group nonribosomal peptides: 2, 2
- ROS detoxification: 2, 3
- Tryptophan metabolism: 1, 1
- Ascorbate and aldarate metabolism: 1, 1
- Miscellaneous: 1, 1
- Naphthalene degradation: 1, 1
- Oxidative phosphorylation: 1, 2
- Selenoamino acid metabolism: 1, 1
- Unassigned: 1, 1